Peptidoglycan biosynthesis in Alicyclobacillus acidocaldarius subsp. acidocaldarius DSM 446
Subsystem of KBase model GCF_000024285.1, a genome-scale metabolic model of Alicyclobacillus acidocaldarius subsp. acidocaldarius DSM 446. It holds 7 reactions and 7 genes.
The model file names no subsystems; reactions are grouped by the subsystem or pathway that their identifiers have in BiGG, VMH, KEGG or MetaCyc, so a group may be only a fragment of its pathway.

- H2O + Bactoprenyl diphosphate => Phosphate + 2 H+ + Undecaprenylphosphate in the cytosol. Undecaprenyl-diphosphate phosphohydrolase (EC 3.6.1.27), encoded by AACI_RS08170 and AACI_RS01090.
- Undecaprenylphosphate + UDPMurAc(oyl-L-Ala-D-gamma-Glu-L-Lys-D-Ala-D-Ala) <=> UMP + MurAc(oyl-L-Ala-D-gamma-Glu-L-Lys-D-Ala-D-Ala)-diphospho- undecaprenol in the cytosol. UDPMurAc(oyl-L-Ala-D-gamma-Glu-L-Lys-D-Ala-D-Ala):undecaprenyl-phosphate phospho-N-acetylmuramoyl-pentapeptide-transferase (EC 2.7.8.13), encoded by AACI_RS06315.
- Undecaprenylphosphate + UDP-N-acetylmuramoyl-L-alanyl-D-glutamyl-6-carboxy-L-lysyl-D-alanyl- D-alanine <=> UMP + Undecaprenyl-diphospho-N-acetylmuramoyl-L-alanyl-D-glutamyl-meso-2-6-diaminopimeloyl-D-alanyl-D-alanine in the cytosol. UDP-N-acetylmuramoyl-L-alanyl-gamma-D-glutamyl-meso-2,6-diaminopimeloyl-D-alanyl-D-alanine:undecaprenyl-phosphate phospho-N-acetylmuramoyl-pentapeptide-transferase (EC 2.7.8.13), encoded by AACI_RS06315.
- UDP-N-acetylglucosamine + Undecaprenyl-diphospho-N-acetylmuramoyl-L-alanyl-D-glutamyl-meso-2-6-diaminopimeloyl-D-alanyl-D-alanine <=> UDP + Undecaprenyl-diphospho-N-acetylmuramoyl--N-acetylglucosamine-L-ala-D-glu-meso-2-6-diaminopimeloyl-D-ala-D-ala in the cytosol. UDP-N-acetyl-D-glucosamine:undecaprenyl-diphospho-N-acetylmuramoyl-L-alanyl-gamma-D-glutamyl-meso-2,6-diaminopimeloyl-D-alanyl-D-alanine 4-beta-N-acetylglucosaminlytransferase (EC 2.4.1.227), encoded by AACI_RS06330.
- ATP + NH3 + Undecaprenyl-diphospho-N-acetylmuramoyl--N-acetylglucosamine-L-ala-D-glu-meso-2-6-diaminopimeloyl-D-ala-D-ala => ADP + Phosphate + H+ + Undecaprenyl-diphospho-N-acetylmuramoyl-(N-acetylglucosamine)-L-alanyl-D-glutaminyl-meso-2,6-diaminopimeloyl-D-alanyl-D-alanine in the cytosol. Undecaprenyl-diphospho-N-acetylmuramoyl-(N-acetylglucosamine)- (EC 6.3.1.2), encoded by AACI_RS07740 and AACI_RS08015 and AACI_RS12185.
- UDP-N-acetylglucosamine + MurAc(oyl-L-Ala-D-gamma-Glu-L-Lys-D-Ala-D-Ala)-diphospho- undecaprenol <=> UDP + Undecaprenyl-diphospho-N-acetylmuramoyl-(N-acetylglucosamine)-L-alanyl-gamma-D-glutamyl-L-lysyl-D-alanyl-D-alanine in the cytosol. UDP-N-acetyl-D-glucosamine:N-acetyl-alpha-D-muramyl(oyl-L-Ala-gamma-D-Glu-L-Lys-D-Ala-D-Ala)-diphosphoundecaprenol 4-beta-N-acetylglucosaminlytransferase (EC 2.4.1.227), encoded by AACI_RS06330.
- ATP + NH3 + Undecaprenyl-diphospho-N-acetylmuramoyl-(N-acetylglucosamine)-L-alanyl-gamma-D-glutamyl-L-lysyl-D-alanyl-D-alanine => ADP + Phosphate + H+ + Undecaprenyl-diphospho-N-acetylmuramoyl-(N-acetylglucosamine)-L-alanyl-D-isoglutaminyl-L-lysyl-D-alanyl-D-alanine in the cytosol. Undecaprenyl-diphospho-N-acetylmuramoyl-(N-acetylglucosamine)-L-alanyl-gamma-D-glutamyl-L-lysyl-D-alanyl-D-alanine:ammonia ligase (ADP-forming) (EC 6.3.5.-), encoded by AACI_RS08015 and AACI_RS07740 and AACI_RS12185.